A KEGG organism pathway
Organism: Porphyrobacter sp. ULC335 (Prokaryotes > Bacteria > Alphaproteobacteria > Porphyrobacter)
Derived from the reference map by orthology, which does not show that the pathway is active here.
Only part of this genome's gene assignments is listed here.

Reaction sequence 1 (genes listed for only part of it):
Step 1: D-Fructose 6-phosphate <=> D-Glucosamine 6-phosphate. L-Glutamine + D-Fructose 6-phosphate <=> L-Glutamate + D-Glucosamine 6-phosphate (R00768, EC 2.6.1.16). Catalysed by glutamine---fructose-6-phosphate transaminase (isomerizing): glmS (KVF90_08705).
Step 2: D-Glucosamine 6-phosphate <=> alpha-D-Glucosamine 1-phosphate. Reaction R02060.
Step 3: alpha-D-Glucosamine 1-phosphate <=> N-Acetyl-alpha-D-glucosamine 1-phosphate. Acetyl-CoA + alpha-D-Glucosamine 1-phosphate <=> CoA + N-Acetyl-alpha-D-glucosamine 1-phosphate (R05332, EC 2.3.1.157). Catalysed by bifunctional UDP-N-acetylglucosamine pyrophosphorylase / glucosamine-1-phosphate N-acetyltransferase: glmU (KVF90_14380).
Step 4: N-Acetyl-alpha-D-glucosamine 1-phosphate <=> UDP-N-acetyl-alpha-D-glucosamine. UTP + N-Acetyl-alpha-D-glucosamine 1-phosphate <=> Diphosphate + UDP-N-acetyl-alpha-D-glucosamine (R00416, EC 2.7.7.23). Catalysed by bifunctional UDP-N-acetylglucosamine pyrophosphorylase / glucosamine-1-phosphate N-acetyltransferase: glmU.

Reaction sequence 2:
Step 1: L-Proline <=> (S)-1-Pyrroline-5-carboxylate. L-Proline + Quinone <=> (S)-1-Pyrroline-5-carboxylate + Hydroquinone (R01253, EC 1.5.5.2). Catalysed by RHH-type transcriptional regulator, proline utilization regulon repressor / proline dehydrogenase / delta 1-pyrroline-5-carboxylate dehydrogenase: putA (KVF90_04150).
Step 2: (S)-1-Pyrroline-5-carboxylate <=> L-Glutamate 5-semialdehyde. L-Glutamate 5-semialdehyde <=> (S)-1-Pyrroline-5-carboxylate + H2O (R03314). Non-enzymatic.
Step 3: L-Glutamate 5-semialdehyde <=> L-Glutamate. L-Glutamate 5-semialdehyde + NADP+ + H2O <=> L-Glutamate + NADPH + H+ (R13148, EC 1.2.1.88). Catalysed by RHH-type transcriptional regulator, proline utilization regulon repressor / proline dehydrogenase / delta 1-pyrroline-5-carboxylate dehydrogenase: putA.

Reaction sequence 3 (genes listed for only part of it):
Step 1: ADP <=> dADP. Reaction R02017.
Step 2: dADP <=> dATP. ATP + dADP <=> ADP + dATP (R01137, EC 2.7.4.6). Catalysed by nucleoside-diphosphate kinase: ndk (KVF90_14435).
Step 3: New starting compound: GDP <=> dGDP. Reaction R02019.
Step 4: dGDP <=> dGTP. ATP + dGDP <=> ADP + dGTP (R01857, EC 2.7.4.6). Catalysed by nucleoside-diphosphate kinase: ndk.
Step 5: New starting compound: CDP <=> dCDP. Reaction R02024.
Step 6: dCDP <=> dCTP. ATP + dCDP <=> ADP + dCTP (R02326, EC 2.7.4.6). Catalysed by nucleoside-diphosphate kinase: ndk.
Step 7: New starting compound: UDP <=> dUDP. Reaction R02018.
Step 8: dUDP <=> dUTP. ATP + dUDP <=> ADP + dUTP (R02331, EC 2.7.4.6). Catalysed by nucleoside-diphosphate kinase: ndk.

Reaction sequence 4 (genes listed for only part of it):
Step 1: IMP <=> Xanthosine 5'-phosphate. Reaction R01130.
Step 2: Xanthosine 5'-phosphate <=> GMP. ATP + Xanthosine 5'-phosphate + Ammonia <=> AMP + Diphosphate + GMP (R01230, EC 6.3.5.2). Catalysed by GMP synthase (glutamine-hydrolysing): guaA (KVF90_03915). Alternatively: ATP + Xanthosine 5'-phosphate + L-Glutamine + H2O <=> AMP + Diphosphate + GMP + L-Glutamate (R01231, EC 6.3.5.2). Catalysed by GMP synthase (glutamine-hydrolysing): guaA.
Step 3: GMP <=> GDP. Reaction R00332.
Step 4: GDP <=> GTP. ATP + GDP <=> ADP + GTP (R00330, EC 2.7.4.6). Catalysed by nucleoside-diphosphate kinase: ndk.

Reaction sequence 5 (genes listed for only part of it):
Step 1: UMP <=> UDP. ATP + UMP <=> ADP + UDP (R00158, EC 2.7.4.22). Catalysed by uridylate kinase: pyrH (KVF90_09825).
Step 2: UDP <=> UTP. ATP + UDP <=> ADP + UTP (R00156, EC 2.7.4.6). Catalysed by nucleoside-diphosphate kinase: ndk.
Step 3: UTP <=> CTP. Reaction R00571 or R00573.
Step 4: CTP <=> CDP. ATP + CDP <=> ADP + CTP (R00570, EC 2.7.4.6). Catalysed by nucleoside-diphosphate kinase: ndk.

Reaction sequence 6 (genes listed for only part of it):
Step 1: Glycine + Lipoylprotein <=> [Protein]-S8-aminomethyldihydrolipoyllysine + CO2. Reaction R03425.
Step 2: [Protein]-S8-aminomethyldihydrolipoyllysine + Tetrahydrofolate <=> Dihydrolipoylprotein + 5,10-Methylenetetrahydrofolate + Ammonia (R04125, EC 2.1.2.10). Catalysed by glycine cleavage system T protein (aminomethyltransferase): gcvT (KVF90_06415).
Step 3: Dihydrolipoylprotein <=> Lipoylprotein. Dihydrolipoylprotein + NAD+ <=> Lipoylprotein + NADH + H+ (R03815, EC 1.8.1.4). Catalysed by dihydrolipoyl dehydrogenase: lpdA (KVF90_11760), lpdA (KVF90_13420).
Step 4: From the substrate of step 2: Glycine + Tetrahydrofolate <=> Ammonia + 5,10-Methylenetetrahydrofolate. Glycine + Tetrahydrofolate + NAD+ <=> 5,10-Methylenetetrahydrofolate + Ammonia + CO2 + NADH + H+ (R01221, EC 1.4.1.27). Catalysed by dihydrolipoyl dehydrogenase: lpdA; glycine cleavage system T protein (aminomethyltransferase): gcvT.

Reaction sequence 7 (genes listed for only part of it):
Step 1: L-Methionine <=> S-Adenosyl-L-methionine. Orthophosphate + Diphosphate + S-Adenosyl-L-methionine <=> ATP + L-Methionine + H2O (R00177, EC 2.5.1.6). Catalysed by S-adenosylmethionine synthetase: metK (KVF90_02120).
Step 2: S-Adenosyl-L-methionine <=> S-Adenosyl-L-homocysteine. Reaction R04858.
Step 3: S-Adenosyl-L-homocysteine <=> L-Homocysteine. S-Adenosyl-L-homocysteine + H2O <=> Adenosine + L-Homocysteine (R00192, EC 3.13.2.1). Catalysed by adenosylhomocysteinase: ahcY (KVF90_10585).
Step 4: L-Serine + L-Homocysteine <=> L-Cystathionine. Reaction R01290.

Reaction sequence 8 (genes listed for only part of it):
Step 1: IMP <=> N6-(1,2-Dicarboxyethyl)-AMP. Reaction R01135.
Step 2: N6-(1,2-Dicarboxyethyl)-AMP <=> AMP. N6-(1,2-Dicarboxyethyl)-AMP <=> Fumarate + AMP (R01083, EC 4.3.2.2). Catalysed by adenylosuccinate lyase: purB (KVF90_13080).
Step 3: AMP => ADP. Reaction R00127 or R00333.
Step 4: ADP <=> ATP. ATP + NDP <=> ADP + Nucleoside triphosphate (R00331, EC 2.7.4.6). Catalysed by nucleoside-diphosphate kinase: ndk.

Further reactions:
- Acetyl-[acyl-carrier protein] + Malonyl-[acyl-carrier protein] <=> Acetoacetyl-[acp]. Acetyl-[acyl-carrier protein] + Malonyl-[acyl-carrier protein] <=> Acetoacetyl-[acp] + CO2 + Acyl-carrier protein (R04355, EC 2.3.1.179). Catalysed by 3-oxoacyl-[acyl-carrier-protein] synthase II: fabF (KVF90_10025).
- But-2-enoyl-[acyl-carrier protein] <=> Butyryl-[acp]. Butyryl-[acp] + NAD+ <=> But-2-enoyl-[acyl-carrier protein] + NADH + H+ (R04429, EC 1.3.1.9). Catalysed by enoyl-[acyl-carrier protein] reductase I: fabI (KVF90_02485).
- But-2-enoyl-[acyl-carrier protein] <=> Butyryl-[acp]. Butyryl-[acp] + NADP+ <=> But-2-enoyl-[acyl-carrier protein] + NADPH + H+ (R04430, EC 1.3.1.10). Catalysed by enoyl-[acyl-carrier protein] reductase I: fabI.
- Butyryl-[acp] + Malonyl-[acyl-carrier protein] <=> 3-Oxohexanoyl-[acp]. Butyryl-[acp] + Malonyl-[acyl-carrier protein] <=> 3-Oxohexanoyl-[acp] + CO2 + Acyl-carrier protein (R04952, EC 2.3.1.179). Catalysed by 3-oxoacyl-[acyl-carrier-protein] synthase II: fabF.
- trans-Hex-2-enoyl-[acp] <=> Hexanoyl-[acp]. Hexanoyl-[acp] + NAD+ <=> trans-Hex-2-enoyl-[acp] + NADH + H+ (R04955, EC 1.3.1.9). Catalysed by enoyl-[acyl-carrier protein] reductase I: fabI.
- trans-Hex-2-enoyl-[acp] <=> Hexanoyl-[acp]. Hexanoyl-[acp] + NADP+ <=> trans-Hex-2-enoyl-[acp] + NADPH + H+ (R04956, EC 1.3.1.10). Catalysed by enoyl-[acyl-carrier protein] reductase I: fabI.
- Hexanoyl-[acp] + Malonyl-[acyl-carrier protein] <=> 3-Oxooctanoyl-[acp]. Hexanoyl-[acp] + Malonyl-[acyl-carrier protein] <=> 3-Oxooctanoyl-[acp] + CO2 + Acyl-carrier protein (R04957, EC 2.3.1.179). Catalysed by 3-oxoacyl-[acyl-carrier-protein] synthase II: fabF.
- trans-Oct-2-enoyl-[acp] <=> Octanoyl-[acp]. Octanoyl-[acp] + NAD+ <=> trans-Oct-2-enoyl-[acp] + NADH + H+ (R04958, EC 1.3.1.9). Catalysed by enoyl-[acyl-carrier protein] reductase I: fabI.
- trans-Oct-2-enoyl-[acp] <=> Octanoyl-[acp]. Octanoyl-[acp] + NADP+ <=> trans-Oct-2-enoyl-[acp] + NADPH + H+ (R04959, EC 1.3.1.10). Catalysed by enoyl-[acyl-carrier protein] reductase I: fabI.
- Octanoyl-[acp] + Malonyl-[acyl-carrier protein] <=> 3-Oxodecanoyl-[acp]. Octanoyl-[acp] + Malonyl-[acyl-carrier protein] <=> 3-Oxodecanoyl-[acp] + CO2 + Acyl-carrier protein (R04960, EC 2.3.1.179). Catalysed by 3-oxoacyl-[acyl-carrier-protein] synthase II: fabF.
- trans-Dec-2-enoyl-[acp] <=> Decanoyl-[acp]. Decanoyl-[acp] + NAD+ <=> trans-Dec-2-enoyl-[acp] + NADH + H+ (R04961, EC 1.3.1.9). Catalysed by enoyl-[acyl-carrier protein] reductase I: fabI.
- trans-Dec-2-enoyl-[acp] <=> Decanoyl-[acp]. Decanoyl-[acp] + NADP+ <=> trans-Dec-2-enoyl-[acp] + NADPH + H+ (R04962, EC 1.3.1.10). Catalysed by enoyl-[acyl-carrier protein] reductase I: fabI.
- Decanoyl-[acp] + Malonyl-[acyl-carrier protein] <=> 3-Oxododecanoyl-[acp]. Decanoyl-[acp] + Malonyl-[acyl-carrier protein] <=> 3-Oxododecanoyl-[acp] + CO2 + Acyl-carrier protein (R04963, EC 2.3.1.179). Catalysed by 3-oxoacyl-[acyl-carrier-protein] synthase II: fabF.
- trans-Dodec-2-enoyl-[acp] <=> Dodecanoyl-[acyl-carrier protein]. Dodecanoyl-[acyl-carrier protein] + NAD+ <=> trans-Dodec-2-enoyl-[acp] + NADH + H+ (R04724, EC 1.3.1.9). Catalysed by enoyl-[acyl-carrier protein] reductase I: fabI.
- trans-Dodec-2-enoyl-[acp] <=> Dodecanoyl-[acyl-carrier protein]. Dodecanoyl-[acyl-carrier protein] + NADP+ <=> trans-Dodec-2-enoyl-[acp] + NADPH + H+ (R04725, EC 1.3.1.10). Catalysed by enoyl-[acyl-carrier protein] reductase I: fabI.
- Dodecanoyl-[acyl-carrier protein] + Malonyl-[acyl-carrier protein] <=> 3-Oxotetradecanoyl-[acp]. Dodecanoyl-[acyl-carrier protein] + Malonyl-[acyl-carrier protein] <=> 3-Oxotetradecanoyl-[acp] + CO2 + Acyl-carrier protein (R04726, EC 2.3.1.179). Catalysed by 3-oxoacyl-[acyl-carrier-protein] synthase II: fabF.
- trans-Tetradec-2-enoyl-[acp] <=> Tetradecanoyl-[acp]. Tetradecanoyl-[acp] + NAD+ <=> trans-Tetradec-2-enoyl-[acp] + NADH + H+ (R04966, EC 1.3.1.9). Catalysed by enoyl-[acyl-carrier protein] reductase I: fabI.
- trans-Tetradec-2-enoyl-[acp] <=> Tetradecanoyl-[acp]. Tetradecanoyl-[acp] + NADP+ <=> trans-Tetradec-2-enoyl-[acp] + NADPH + H+ (R04967, EC 1.3.1.10). Catalysed by enoyl-[acyl-carrier protein] reductase I: fabI.
- Tetradecanoyl-[acp] + Malonyl-[acyl-carrier protein] <=> 3-Oxohexadecanoyl-[acp]. Tetradecanoyl-[acp] + Malonyl-[acyl-carrier protein] <=> 3-Oxohexadecanoyl-[acp] + CO2 + Acyl-carrier protein (R04968, EC 2.3.1.179). Catalysed by 3-oxoacyl-[acyl-carrier-protein] synthase II: fabF.
- trans-Hexadec-2-enoyl-[acp] <=> Hexadecanoyl-[acp]. Hexadecanoyl-[acp] + NAD+ <=> trans-Hexadec-2-enoyl-[acp] + NADH + H+ (R04969, EC 1.3.1.9). Catalysed by enoyl-[acyl-carrier protein] reductase I: fabI.
- trans-Hexadec-2-enoyl-[acp] <=> Hexadecanoyl-[acp]. Hexadecanoyl-[acp] + NADP+ <=> trans-Hexadec-2-enoyl-[acp] + NADPH + H+ (R04970, EC 1.3.1.10). Catalysed by enoyl-[acyl-carrier protein] reductase I: fabI.
- Acetyl-CoA <=> Malonyl-CoA. ATP + Acetyl-CoA + HCO3- <=> ADP + Orthophosphate + Malonyl-CoA (R00742, EC 6.4.1.2). Catalysed by acetyl-CoA carboxylase, biotin carboxylase subunit: accC (KVF90_09450).
- (R)-Methylmalonyl-CoA <=> Succinyl-CoA (R00833, EC 5.4.99.2). Catalysed by methylmalonyl-CoA mutase: scpA (KVF90_10440).
- Fumarate <=> (S)-Malate. (S)-Malate <=> Fumarate + H2O (R01082, EC 4.2.1.2). Catalysed by fumarate hydratase, class II: fumC (KVF90_02870).
- Pyruvate <=> Phosphoenolpyruvate. ATP + Pyruvate + Orthophosphate <=> AMP + Phosphoenolpyruvate + Diphosphate (R00206, EC 2.7.9.1). Catalysed by pyruvate, orthophosphate dikinase: ppdK (KVF90_11475).
- Succinate <=> Succinyl-CoA. ATP + Succinate + CoA <=> ADP + Orthophosphate + Succinyl-CoA (R00405, EC 6.2.1.5). Catalysed by succinyl-CoA synthetase alpha subunit: sucD (KVF90_13405); succinyl-CoA synthetase beta subunit: sucC (KVF90_02400).
- 2-Oxoglutarate <=> Isocitrate. Isocitrate + NADP+ <=> 2-Oxoglutarate + CO2 + NADPH + H+ (R00267, EC 1.1.1.42). Catalysed by isocitrate dehydrogenase: KVF90_13210.
- Isocitrate <=> Oxalosuccinate. Isocitrate + NADP+ <=> Oxalosuccinate + NADPH + H+ (R01899, EC 1.1.1.42). Catalysed by isocitrate dehydrogenase: KVF90_13210.
- Oxalosuccinate <=> 2-Oxoglutarate. Oxalosuccinate <=> 2-Oxoglutarate + CO2 (R00268, EC 1.1.1.42). Catalysed by isocitrate dehydrogenase: KVF90_13210.
- 2-Oxoglutarate <=> L-Glutamate. L-Glutamate + NADP+ + H2O <=> 2-Oxoglutarate + Ammonia + NADPH + H+ (R00248, EC 1.4.1.13, 1.4.1.4). Catalysed by glutamate dehydrogenase (NADP+): gdhA (KVF90_07600); glutamate synthase (NADPH) small chain: KVF90_10290.
- 5'-Phosphoribosyl-N-formylglycinamide <=> 2-(Formamido)-N1-(5'-phosphoribosyl)acetamidine. ATP + 5'-Phosphoribosyl-N-formylglycinamide + L-Glutamine + H2O <=> ADP + Orthophosphate + 2-(Formamido)-N1-(5'-phosphoribosyl)acetamidine + L-Glutamate (R04463, EC 6.3.5.3). Catalysed by phosphoribosylformylglycinamidine synthase subunit PurL: purL (KVF90_11125).
- 2-(Formamido)-N1-(5'-phosphoribosyl)acetamidine <=> Aminoimidazole ribotide. ATP + 2-(Formamido)-N1-(5'-phosphoribosyl)acetamidine <=> ADP + Orthophosphate + Aminoimidazole ribotide (R04208, EC 6.3.3.1). Catalysed by phosphoribosylformylglycinamidine cyclo-ligase: purM (KVF90_14420).
- 1-(5'-Phosphoribosyl)-5-amino-4-(N-succinocarboxamide)-imidazole <=> 1-(5'-Phosphoribosyl)-5-amino-4-imidazolecarboxamide. 1-(5'-Phosphoribosyl)-5-amino-4-(N-succinocarboxamide)-imidazole <=> Fumarate + 1-(5'-Phosphoribosyl)-5-amino-4-imidazolecarboxamide (R04559, EC 4.3.2.2). Catalysed by adenylosuccinate lyase: purB.
- 3-Phospho-D-glycerate <=> 2-Phospho-D-glycerate. 2-Phospho-D-glycerate <=> 3-Phospho-D-glycerate (R01518, EC 5.4.2.11). Catalysed by 2,3-bisphosphoglycerate-dependent phosphoglycerate mutase: gpmA (KVF90_02345).
- Phosphoenolpyruvate <=> Pyruvate. ATP + Pyruvate <=> ADP + Phosphoenolpyruvate (R00200, EC 2.7.1.40). Catalysed by pyruvate kinase: pyk (KVF90_00630).
- L-Glutamate <=> L-Glutamyl-tRNA(Glu). tRNA(Glu) + L-Glutamate + ATP <=> L-Glutamyl-tRNA(Glu) + Diphosphate + AMP (R05578, EC 6.1.1.17). Catalysed by glutamyl-tRNA synthetase: gltX (KVF90_01030), gltX (KVF90_12050).
- Malonyl-[acp] methyl ester <=> 3-Ketoglutaryl-[acp] methyl ester. Malonyl-[acp] methyl ester + Malonyl-[acyl-carrier protein] <=> 3-Ketoglutaryl-[acp] methyl ester + CO2 + Acyl-carrier protein (R10115, EC 2.3.1.179). Catalysed by 3-oxoacyl-[acyl-carrier-protein] synthase II: fabF.
- Enoylglutaryl-[acp] methyl ester <=> Glutaryl-[acp] methyl ester. Enoylglutaryl-[acp] methyl ester + NADPH + H+ <=> Glutaryl-[acp] methyl ester + NADP+ (R10118, EC 1.3.1.10). Catalysed by enoyl-[acyl-carrier protein] reductase I: fabI.
- Glutaryl-[acp] methyl ester <=> 3-Ketopimeloyl-[acp] methyl ester. Glutaryl-[acp] methyl ester + Malonyl-[acyl-carrier protein] <=> 3-Ketopimeloyl-[acp] methyl ester + CO2 + Acyl-carrier protein (R10119, EC 2.3.1.179). Catalysed by 3-oxoacyl-[acyl-carrier-protein] synthase II: fabF.
- Enoylpimeloyl-[acp] methyl ester <=> Pimeloyl-[acyl-carrier protein] methyl ester. Enoylpimeloyl-[acp] methyl ester + NADPH + H+ <=> Pimeloyl-[acyl-carrier protein] methyl ester + NADP+ (R10122, EC 1.3.1.10). Catalysed by enoyl-[acyl-carrier protein] reductase I: fabI.
- GTP <=> 2,5-Diamino-6-(5-phospho-D-ribosylamino)pyrimidin-4(3H)-one. GTP + 4 H2O <=> Formate + 2,5-Diamino-6-(5-phospho-D-ribosylamino)pyrimidin-4(3H)-one + 2 Orthophosphate (R00425, EC 3.5.4.25). Catalysed by 3,4-dihydroxy 2-butanone 4-phosphate synthase / GTP cyclohydrolase II: ribB (KVF90_11350).
- D-Ribulose 5-phosphate <=> L-3,4-Dihydroxybutan-2-one 4-phosphate. D-Ribulose 5-phosphate <=> L-3,4-Dihydroxybutan-2-one 4-phosphate + Formate (R07281, EC 4.1.99.12). Catalysed by 3,4-dihydroxy 2-butanone 4-phosphate synthase / GTP cyclohydrolase II: ribB.
- 5-Amino-6-(1-D-ribitylamino)uracil + L-3,4-Dihydroxybutan-2-one 4-phosphate <=> 6,7-Dimethyl-8-(D-ribityl)lumazine. 5-Amino-6-(1-D-ribitylamino)uracil + L-3,4-Dihydroxybutan-2-one 4-phosphate <=> 6,7-Dimethyl-8-(D-ribityl)lumazine + 2 H2O + Orthophosphate (R04457, EC 2.5.1.78). Catalysed by 6,7-dimethyl-8-ribityllumazine synthase: ribH (KVF90_11345).
- Thiamin monophosphate <=> Thiamin diphosphate. ATP + Thiamin monophosphate <=> ADP + Thiamin diphosphate (R00617, EC 2.7.4.16). Catalysed by thiamine-monophosphate kinase: thiL (KVF90_08825).
- (2S,4S)-4-Hydroxy-2,3,4,5-tetrahydrodipicolinate <=> 2,3,4,5-Tetrahydrodipicolinate. 2,3,4,5-Tetrahydrodipicolinate + NAD+ + H2O <=> (2S,4S)-4-Hydroxy-2,3,4,5-tetrahydrodipicolinate + NADH + H+ (R04198, EC 1.17.1.8). Catalysed by 4-hydroxy-tetrahydrodipicolinate reductase: dapB (KVF90_00030).
- (2S,4S)-4-Hydroxy-2,3,4,5-tetrahydrodipicolinate <=> 2,3,4,5-Tetrahydrodipicolinate. 2,3,4,5-Tetrahydrodipicolinate + NADP+ + H2O <=> (2S,4S)-4-Hydroxy-2,3,4,5-tetrahydrodipicolinate + NADPH + H+ (R04199, EC 1.17.1.8). Catalysed by 4-hydroxy-tetrahydrodipicolinate reductase: dapB.
- 2,3,4,5-Tetrahydrodipicolinate <=> N-Succinyl-2-L-amino-6-oxoheptanedioate. Succinyl-CoA + 2,3,4,5-Tetrahydrodipicolinate + H2O <=> CoA + N-Succinyl-2-L-amino-6-oxoheptanedioate (R04365, EC 2.3.1.117). Catalysed by 2,3,4,5-tetrahydropyridine-2,6-dicarboxylate N-succinyltransferase: dapD (KVF90_06940).
- L-Cystathionine <=> L-Homocysteine. L-Cystathionine + H2O <=> L-Homocysteine + Ammonia + Pyruvate (R01286, EC 4.4.1.13). Catalysed by cysteine-S-conjugate beta-lyase: metC (KVF90_08235).
- Enzyme N6-(dihydrolipoyl)lysine <=> Enzyme N6-(lipoyl)lysine. Enzyme N6-(dihydrolipoyl)lysine + NAD+ <=> Enzyme N6-(lipoyl)lysine + NADH + H+ (R07618, EC 1.8.1.4). Catalysed by dihydrolipoyl dehydrogenase: lpdA.
- 2-C-Methyl-D-erythritol 2,4-cyclodiphosphate <=> 1-Hydroxy-2-methyl-2-butenyl 4-diphosphate. 2-C-Methyl-D-erythritol 2,4-cyclodiphosphate + 2 Reduced ferredoxin <=> 1-Hydroxy-2-methyl-2-butenyl 4-diphosphate + H2O + 2 Oxidized ferredoxin (R08689, EC 1.17.7.1). Catalysed by (E)-4-hydroxy-3-methylbut-2-enyl-diphosphate synthase: ispG (KVF90_06045).
- 2-C-Methyl-D-erythritol 2,4-cyclodiphosphate <=> 1-Hydroxy-2-methyl-2-butenyl 4-diphosphate. 1-Hydroxy-2-methyl-2-butenyl 4-diphosphate + H2O + Oxidized flavodoxin <=> 2-C-Methyl-D-erythritol 2,4-cyclodiphosphate + Reduced flavodoxin (R10859, EC 1.17.7.3). Catalysed by (E)-4-hydroxy-3-methylbut-2-enyl-diphosphate synthase: ispG.
- Glycine <=> 5-Aminolevulinate. Succinyl-CoA + Glycine <=> 5-Aminolevulinate + CoA + CO2 (R00830, EC 2.3.1.37). Catalysed by 5-aminolevulinate synthase: hemA (KVF90_10310).
- N-(L-Arginino)succinate <=> L-Arginine + Fumarate. N-(L-Arginino)succinate <=> Fumarate + L-Arginine (R01086, EC 4.3.2.1). Catalysed by argininosuccinate lyase: argH (KVF90_08365).
- 7-Carboxy-7-carbaguanine <=> 7-Cyano-7-carbaguanine. 2 ATP + Ammonia + 7-Carboxy-7-carbaguanine <=> 2 AMP + 2 Diphosphate + 7-Cyano-7-carbaguanine (R09978, EC 6.3.4.20). Catalysed by 7-cyano-7-deazaguanine synthase: queC (KVF90_01905).
- 2-Dehydro-3-deoxy-D-arabino-heptonate 7-phosphate <=> 3-Dehydroquinate. 2-Dehydro-3-deoxy-D-arabino-heptonate 7-phosphate <=> 3-Dehydroquinate + Orthophosphate (R03083, EC 4.2.3.4). Catalysed by 3-dehydroquinate synthase: aroB (KVF90_10495).
- Acetate <=> Acetyl-CoA. ATP + Acetate + CoA <=> AMP + Diphosphate + Acetyl-CoA (R00235, EC 6.2.1.1). Catalysed by acetyl-CoA synthetase: acs (KVF90_07670).
- O-Phospho-4-hydroxy-L-threonine <=> 2-Amino-3-oxo-4-phosphonooxybutyrate. O-Phospho-4-hydroxy-L-threonine + NAD+ <=> 2-Amino-3-oxo-4-phosphonooxybutyrate + NADH + H+ (R05681, EC 1.1.1.262). Catalysed by 4-hydroxythreonine-4-phosphate dehydrogenase: pdxA (KVF90_14470).
- 2-Amino-3-oxo-4-phosphonooxybutyrate <=> 3-Amino-2-oxopropyl phosphate. 2-Amino-3-oxo-4-phosphonooxybutyrate <=> 3-Amino-2-oxopropyl phosphate + CO2 (R07406, EC 1.1.1.262). Catalysed by 4-hydroxythreonine-4-phosphate dehydrogenase: pdxA.
- L-Glutamine <=> Carbamoyl phosphate. 2 ATP + L-Glutamine + HCO3- + H2O <=> 2 ADP + Orthophosphate + L-Glutamate + Carbamoyl phosphate (R00575, EC 6.3.5.5). Catalysed by carbamoyl-phosphate synthase large subunit: carB (KVF90_11285).
- Carbamoyl phosphate <=> N-Carbamoyl-L-aspartate. Carbamoyl phosphate + L-Aspartate <=> Orthophosphate + N-Carbamoyl-L-aspartate (R01397, EC 2.1.3.2). Catalysed by aspartate carbamoyltransferase catalytic subunit: KVF90_16285.
- Orotate + 5-Phospho-alpha-D-ribose 1-diphosphate <=> Orotidine 5'-phosphate. Orotidine 5'-phosphate + Diphosphate <=> Orotate + 5-Phospho-alpha-D-ribose 1-diphosphate (R01870, EC 2.4.2.10). Catalysed by orotate phosphoribosyltransferase: pyrE (KVF90_08960).
- D-Glucose 1-phosphate <=> ADP-glucose. ATP + D-Glucose 1-phosphate <=> Diphosphate + ADP-glucose (R00948, EC 2.7.7.27). Catalysed by glucose-1-phosphate adenylyltransferase: glgC (KVF90_01390).
- dTMP <=> dTDP. ATP + dTMP <=> ADP + dTDP (R02094, EC 2.7.4.9). Catalysed by dTMP kinase: tmk (KVF90_11795).
- dTDP <=> dTTP. ATP + dTDP <=> ADP + dTTP (R02093, EC 2.7.4.6). Catalysed by nucleoside-diphosphate kinase: ndk.
- Ammonia <=> L-Glutamine. ATP + L-Glutamate + Ammonia <=> ADP + Orthophosphate + L-Glutamine (R00253, EC 6.3.1.2). Catalysed by glutamine synthetase: glnA (KVF90_07945).
- Iminoaspartate <=> Quinolinate. Quinolinate + 2 H2O + Orthophosphate <=> Iminoaspartate + Glycerone phosphate (R04292, EC 2.5.1.72). Catalysed by quinolinate synthase: nadA (KVF90_16435).
- dTDP-glucose <=> dTDP-4-oxo-6-deoxy-D-glucose. dTDP-glucose <=> dTDP-4-oxo-6-deoxy-D-glucose + H2O (R06513, EC 4.2.1.46). Catalysed by dTDP-glucose 4,6-dehydratase: rfbB (KVF90_00485).
- UDP-alpha-D-galactose <=> UDP-glucose. UDP-glucose <=> UDP-alpha-D-galactose (R00291, EC 5.1.3.2). Catalysed by UDP-glucose 4-epimerase: galE (KVF90_00185).
- O-Acetyl-L-serine + Hydrogen sulfide <=> L-Cysteine. O-Acetyl-L-serine + Hydrogen sulfide <=> L-Cysteine + Acetate (R00897, EC 2.5.1.47). Catalysed by cysteine synthase: cysK (KVF90_11520).
- gamma-L-Glutamyl-L-cysteine <=> Glutathione. ATP + gamma-L-Glutamyl-L-cysteine + Glycine <=> ADP + Orthophosphate + Glutathione (R00497, EC 6.3.2.3). Catalysed by glutathione synthase: gshB (KVF90_11620).
- Ubiquinone + NADH + H+ => Ubiquinol + NAD+. Ubiquinone + NADH + H+ + 4 H+ <=> Ubiquinol + NAD+ + 4 H+ (R11945, EC 7.1.1.2). Catalysed by NADH-quinone oxidoreductase subunit A: ndhC (KVF90_12195); NADH-quinone oxidoreductase subunit F: nuoF (KVF90_12160); NADH-quinone oxidoreductase subunit H: nuoH (KVF90_12145); NADH-quinone oxidoreductase subunit I: nuoI (KVF90_12135); NADH-quinone oxidoreductase subunit K: nuoK (KVF90_12125).
- 2-Oxoadipate <=> Glutaryl-CoA. 2-Oxoadipate + CoA + NAD+ <=> Glutaryl-CoA + CO2 + NADH + H+ (R01933, EC 1.2.1.-). Catalysed by dihydrolipoyl dehydrogenase: lpdA.
- Malonyl-[acyl-carrier protein] + Hexadecanoyl-[acp] <=> 3-Oxostearoyl-[acp]. Hexadecanoyl-[acp] + Malonyl-[acyl-carrier protein] <=> 3-Oxostearoyl-[acp] + Acyl-carrier protein + CO2 (R07762, EC 2.3.1.179). Catalysed by 3-oxoacyl-[acyl-carrier-protein] synthase II: fabF.
- (2E)-Octadecenoyl-[acp] <=> Octadecanoyl-[acyl-carrier protein]. (2E)-Octadecenoyl-[acp] + NADH + H+ <=> Octadecanoyl-[acyl-carrier protein] + NAD+ (R07765, EC 1.3.1.9). Catalysed by enoyl-[acyl-carrier protein] reductase I: fabI.
- Pantetheine 4'-phosphate <=> Dephospho-CoA. Dephospho-CoA + H2O <=> Pantetheine 4'-phosphate + AMP (R03036, EC 3.6.1.9). Catalysed by nucleoside triphosphate diphosphatase: mazG (KVF90_11825).
- Poly-beta-hydroxybutyrate <=> (R)-3-((R)-3-Hydroxybutanoyloxy)butanoate. Poly-beta-hydroxybutyrate + H2O <=> Poly[(R)-3-hydroxybutanoate]x + (R)-3-((R)-3-Hydroxybutanoyloxy)butanoate (R05118, EC 3.1.1.75). Catalysed by poly(3-hydroxybutyrate) depolymerase: phaZ (KVF90_03595).
- L-Glutamate <=> L-Glutamine. L-Glutamine + H2O <=> L-Glutamate + Ammonia (R00256, EC 6.3.5.5). Catalysed by carbamoyl-phosphate synthase large subunit: carB.
- 2-Oxoglutarate <=> L-Glutamate. 2 L-Glutamate + NADP+ <=> L-Glutamine + 2-Oxoglutarate + NADPH + H+ (R00114, EC 1.4.1.13). Catalysed by glutamate synthase (NADPH) small chain: KVF90_10290.
- L-Glutamate <=> (S)-1-Pyrroline-5-carboxylate. (S)-1-Pyrroline-5-carboxylate + NAD+ + 2 H2O <=> L-Glutamate + NADH + H+ (R00707, EC 1.2.1.88). Catalysed by RHH-type transcriptional regulator, proline utilization regulon repressor / proline dehydrogenase / delta 1-pyrroline-5-carboxylate dehydrogenase: putA.
- L-erythro-4-Hydroxyglutamate <=> L-1-Pyrroline-3-hydroxy-5-carboxylate. L-1-Pyrroline-3-hydroxy-5-carboxylate + NAD+ + 2 H2O <=> L-erythro-4-Hydroxyglutamate + NADH + H+ (R04444, EC 1.2.1.88). Catalysed by RHH-type transcriptional regulator, proline utilization regulon repressor / proline dehydrogenase / delta 1-pyrroline-5-carboxylate dehydrogenase: putA.
- L-erythro-4-Hydroxyglutamate <=> L-1-Pyrroline-3-hydroxy-5-carboxylate. L-1-Pyrroline-3-hydroxy-5-carboxylate + NADP+ + 2 H2O <=> L-erythro-4-Hydroxyglutamate + NADPH + H+ (R04445, EC 1.2.1.88). Catalysed by RHH-type transcriptional regulator, proline utilization regulon repressor / proline dehydrogenase / delta 1-pyrroline-5-carboxylate dehydrogenase: putA.
- L-erythro-4-Hydroxyglutamate <=> L-4-Hydroxyglutamate semialdehyde. L-erythro-4-Hydroxyglutamate + NADH + H+ <=> L-4-Hydroxyglutamate semialdehyde + NAD+ + H2O (R05051, EC 1.2.1.88). Catalysed by RHH-type transcriptional regulator, proline utilization regulon repressor / proline dehydrogenase / delta 1-pyrroline-5-carboxylate dehydrogenase: putA.
- Acetate <=> Acetyl adenylate. ATP + Acetate <=> Diphosphate + Acetyl adenylate (R00316, EC 6.2.1.1). Catalysed by acetyl-CoA synthetase: acs.
- Acetyl adenylate <=> Acetyl-CoA. Acetyl adenylate + CoA <=> AMP + Acetyl-CoA (R00236, EC 6.2.1.1). Catalysed by acetyl-CoA synthetase: acs.
- Pyruvate <=> Acetyl-CoA. Pyruvate + CoA + NAD+ <=> Acetyl-CoA + CO2 + NADH + H+ (R00209, EC 1.2.1.104). Catalysed by dihydrolipoyl dehydrogenase: lpdA.
- Pyruvate <=> L-Cysteine. L-Cysteine + H2O <=> Hydrogen sulfide + Pyruvate + Ammonia (R00782, EC 4.4.1.13). Catalysed by cysteine-S-conjugate beta-lyase: metC.
- L-Cystine <=> Thiocysteine. L-Cystine + H2O <=> Pyruvate + Ammonia + Thiocysteine (R02408, EC 4.4.1.13). Catalysed by cysteine-S-conjugate beta-lyase: metC.
- Phosphoenolpyruvate <=> Pyruvate. Nucleoside triphosphate + Pyruvate <=> NDP + Phosphoenolpyruvate (R02320, EC 2.7.1.40). Catalysed by pyruvate kinase: pyk.
- 2-Oxoglutarate <=> Succinyl-CoA. 2-Oxoglutarate + CoA + NAD+ <=> Succinyl-CoA + CO2 + NADH + H+ (R08549, EC 1.2.1.105). Catalysed by dihydrolipoyl dehydrogenase: lpdA.
- (S)-3-Hydroxyisobutyrate <=> (S)-Methylmalonate semialdehyde. (S)-3-Hydroxyisobutyrate + NAD+ <=> (S)-Methylmalonate semialdehyde + NADH + H+ (R05066, EC 1.1.1.31). Catalysed by 3-hydroxyisobutyrate dehydrogenase: mmsB (KVF90_00565).
- Itaconate <=> Itaconyl-CoA. ATP + Itaconate + CoA <=> ADP + Orthophosphate + Itaconyl-CoA (R02404, EC 6.2.1.5). Catalysed by succinyl-CoA synthetase alpha subunit: sucD; succinyl-CoA synthetase beta subunit: sucC.
- GTP <=> GMP. GTP + H2O <=> GMP + Diphosphate (R00426, EC 3.6.1.9). Catalysed by nucleoside triphosphate diphosphatase: mazG.
- GDP <=> GTP. GTP + Pyruvate <=> GDP + Phosphoenolpyruvate (R00430, EC 2.7.1.40). Catalysed by pyruvate kinase: pyk.
- Tetrahydrofolate <=> 10-Formyltetrahydrofolate. 10-Formyltetrahydrofolate + H2O <=> Formate + Tetrahydrofolate (R00944, EC 3.5.1.10). Catalysed by formyltetrahydrofolate deformylase: purU (KVF90_00705).
- ATP <=> AMP. ATP + H2O <=> AMP + Diphosphate (R00087, EC 3.6.1.9). Catalysed by nucleoside triphosphate diphosphatase: mazG.
- dATP <=> dADP. dATP + Pyruvate <=> dADP + Phosphoenolpyruvate (R01138, EC 2.7.1.40). Catalysed by pyruvate kinase: pyk.
- CTP <=> CMP. CTP + H2O <=> CMP + Diphosphate (R00515, EC 3.6.1.9). Catalysed by nucleoside triphosphate diphosphatase: mazG.
- dCTP <=> dUTP. dCTP + H2O <=> dUTP + Ammonia (R02325, EC 3.5.4.13). Catalysed by dCTP deaminase: dcd (KVF90_04165).
- dUDP <=> dUMP. ATP + dUMP <=> ADP + dUDP (R02098, EC 2.7.4.9). Catalysed by dTMP kinase: tmk.
- UMP <=> UTP. UTP + H2O <=> UMP + Diphosphate (R00662, EC 3.6.1.9). Catalysed by nucleoside triphosphate diphosphatase: mazG.
- UDP-glucose <=> D-Glucose 1-phosphate. UDP-glucose + H2O <=> UMP + D-Glucose 1-phosphate (R00287, EC 3.6.1.9). Catalysed by nucleoside triphosphate diphosphatase: mazG.
- Nicotinate D-ribonucleotide <=> Deamino-NAD+. Deamino-NAD+ + H2O <=> AMP + Nicotinate D-ribonucleotide (R03004, EC 3.6.1.9). Catalysed by nucleoside triphosphate diphosphatase: mazG.
- dGDP <=> dGTP. dGTP + Pyruvate <=> dGDP + Phosphoenolpyruvate (R01858, EC 2.7.1.40). Catalysed by pyruvate kinase: pyk.
- O-Phospho-L-serine <=> L-Cysteine. O-Phospho-L-serine + Hydrogen sulfide <=> L-Cysteine + Orthophosphate (R07274, EC 2.5.1.47). Catalysed by cysteine synthase: cysK.
- dTTP <=> dTMP. dTTP + H2O <=> dTMP + Diphosphate (R11323, EC 3.6.1.9). Catalysed by nucleoside triphosphate diphosphatase: mazG.
- Propanoate <=> Propanoyl-CoA. ATP + Propanoate + CoA <=> AMP + Diphosphate + Propanoyl-CoA (R00925, EC 6.2.1.1). Catalysed by acetyl-CoA synthetase: acs.
- L-Glutamate 5-semialdehyde <=> L-Glutamate. L-Glutamate 5-semialdehyde + NAD+ + H2O <=> L-Glutamate + NADH + H+ (R00245, EC 1.2.1.88). Catalysed by RHH-type transcriptional regulator, proline utilization regulon repressor / proline dehydrogenase / delta 1-pyrroline-5-carboxylate dehydrogenase: putA.
- Glutathione disulfide <=> Glutathione. 2 Glutathione + NADP+ <=> Glutathione disulfide + NADPH + H+ (R00115, EC 1.8.1.7). Catalysed by glutathione reductase (NADPH): gorA (KVF90_10400).
- ITP <=> IMP. ITP + H2O <=> IMP + Diphosphate (R00720, EC 3.6.1.66, 3.6.1.8). Catalysed by nucleoside triphosphate diphosphatase: mazG.
- ITP <=> IDP. ATP + IDP <=> ADP + ITP (R00722, EC 2.7.4.6). Catalysed by nucleoside-diphosphate kinase: ndk.
- Acyl-[acyl-carrier protein] <=> trans-2,3-Dehydroacyl-[acyl-carrier protein]. Acyl-[acyl-carrier protein] + NADP+ <=> trans-2,3-Dehydroacyl-[acyl-carrier protein] + NADPH + H+ (R01404, EC 1.3.1.10). Catalysed by enoyl-[acyl-carrier protein] reductase I: fabI.
- Nicotinamide D-ribonucleotide <=> NAD+. NAD+ + H2O <=> AMP + Nicotinamide D-ribonucleotide (R00103, EC 3.6.1.9). Catalysed by nucleoside triphosphate diphosphatase: mazG.
- Carbamate <=> Carbamoyl phosphate. ATP + Carbamate <=> ADP + Carbamoyl phosphate (R01395, EC 6.3.5.5). Catalysed by carbamoyl-phosphate synthase large subunit: carB.
- Glutaminyl-tRNA <=> L-Glutamyl-tRNA(Gln). Glutaminyl-tRNA + L-Glutamate + Orthophosphate + ADP <=> L-Glutamyl-tRNA(Gln) + L-Glutamine + ATP + H2O (R03905, EC 6.3.5.7). Catalysed by aspartyl-tRNA(Asn)/glutamyl-tRNA(Gln) amidotransferase subunit B: gatB (KVF90_15975); aspartyl-tRNA(Asn)/glutamyl-tRNA(Gln) amidotransferase subunit C: gatC (KVF90_15995).
- L-Selenocystathionine <=> Selenohomocysteine. L-Selenocystathionine + H2O <=> Selenohomocysteine + Ammonia + Pyruvate (R04941, EC 4.4.1.13). Catalysed by cysteine-S-conjugate beta-lyase: metC.
- gamma-L-Glutamyl-L-2-aminobutyrate <=> Ophthalmate. ATP + gamma-L-Glutamyl-L-2-aminobutyrate + Glycine <=> ADP + Orthophosphate + Ophthalmate (R10994, EC 6.3.2.3). Catalysed by glutathione synthase: gshB.
- Acyl-[acyl-carrier protein] + Malonyl-[acyl-carrier protein] <=> 3-Oxoacyl-[acyl-carrier protein] + CO2 + Acyl-carrier protein (R02768, EC 2.3.1.179). Catalysed by 3-oxoacyl-[acyl-carrier-protein] synthase II: fabF.

Other genes on the map:
- atpA (KVF90_14335): F-type H+/Na+-transporting ATPase subunit alpha [K02111; EC 7.1.2.2, 7.2.2.1]
- atpD (KVF90_14345): F-type H+/Na+-transporting ATPase subunit beta [K02112; EC 7.1.2.2, 7.2.2.1]
- ctaD (KVF90_08970): cytochrome c oxidase subunit I [K02274; EC 7.1.1.9]

The pathway described above: Metabolic pathways - Porphyrobacter sp. ULC335
KEGG pathway poru01100
Class: Pathway map

Modules complete in this genome:
- De novo purine biosynthesis, PRPP + glutamine => IMP (M00048)
- Cytochrome c oxidase, prokaryotes (M00155)
- F-type ATPase, prokaryotes and chloroplasts (M00157)
- Glycogen biosynthesis, glucose-1P => glycogen/starch (M00854)
- Proline degradation, proline => glutamate (M00970)
- UDP-GlcNAc biosynthesis, prokaryotes, Fru-6P => UDP-GlcNAc (M00909)
- UDP-MurNAc biosynthesis, Fru-6P => UDP-MurNAc (M00995)
